fatty acid beta-oxidation VI (peroxisome) in an organism or community that the file does not name
Subsystem of Mergem of CHO translated to metanetx (mergem v1.1.0) (natJimenez/eukaryo_methods), a genome-scale metabolic model of an organism or community that the file does not name. It holds 7 reactions and 38 genes.

1. 3-hydroxyacyl-CoA dehydrogenase
   a 2,3,4-saturated (3S)-3-hydroxyacyl-CoA + NAD+ ⇌ a 2,3,4-saturated 3-oxoacyl-CoA + NADH + H+  (cytosol)
   Genes: gp_EGW__ONE____THREE____ONE____ONE____FOUR______FOUR____SIX______ONE__ or gp_EGW__ZERO____TWO____THREE____THREE____ZERO______FOUR____SIX______ONE__ or gp_EGW__ZERO____SEVEN____THREE____FOUR____NINE______FOUR____SIX______ONE__ or gp_EGV__NINE____FIVE____EIGHT____FOUR____TWO______FOUR____SIX______ONE__ or gp_EGV__NINE____ONE____FOUR____SIX____SEVEN______FOUR____SIX______ONE__ or gp_EGW__ZERO____NINE____ZERO____NINE____EIGHT______FOUR____SIX______ONE__ or gp_EGV__NINE____FIVE____EIGHT____FOUR____THREE______FOUR____SIX______ONE__ or gp_EGW__ZERO____EIGHT____SIX____FIVE____SEVEN______FOUR____SIX______ONE__ or gp_EGV__NINE____FIVE____NINE____ZERO____ZERO______FOUR____SIX______ONE__

2. 3-ketoacyl-CoA thiolase
   a 2,3,4-saturated 3-oxoacyl-CoA + coenzyme A → a 2,3,4-saturated fatty acyl CoA + acetyl-CoA  (cytosol)
   Genes: gp_EGV__NINE____SEVEN____NINE____FIVE____ZERO______FOUR____SIX______ONE__ or gp_EGW__ZERO____FIVE____SEVEN____THREE____THREE______FOUR____SIX______ONE__ or gp_EGV__NINE____FIVE____EIGHT____FOUR____TWO______FOUR____SIX______ONE__ or gp_EGW__ZERO____ZERO____EIGHT____TWO____THREE______FOUR____SIX______ONE__ or gp_EGW__ZERO____FIVE____SEVEN____THREE____TWO______FOUR____SIX______ONE__ or gp_EGW__ONE____FOUR____ONE____EIGHT____SIX______FOUR____SIX______ONE__ or gp_EGW__ZERO____ZERO____EIGHT____TWO____EIGHT______FOUR____SIX______ONE__ or gp_EGV__NINE____FIVE____EIGHT____FOUR____THREE______FOUR____SIX______ONE__

3. acyl-CoA oxidase
   a 2,3,4-saturated fatty acyl CoA + dioxygen → a (2E)-2-enoyl-CoA + hydrogen peroxide  (cytosol)
   Genes: gp_EGW__ZERO____ZERO____EIGHT____TWO____THREE______FOUR____SIX______ONE__ or gp_EGW__ONE____ONE____TWO____ZERO____TWO______FOUR____SIX______ONE__ or gp_EGW__ZERO____FOUR____SIX____SEVEN____THREE______FOUR____SIX______ONE__ or gp_EGV__NINE____ONE____FIVE____NINE____NINE______FOUR____SIX______ONE__ or gp_EGW__ZERO____ZERO____EIGHT____TWO____EIGHT______FOUR____SIX______ONE__ or gp_EGW__ZERO____FOUR____NINE____SIX____FOUR______FOUR____SIX______ONE__

4. enoyl-CoA hydratase
   a 2,3,4-saturated (3S)-3-hydroxyacyl-CoA ⇌ a (2E)-2-enoyl-CoA + H2O  (cytosol)
   Genes: gp_EGV__NINE____FIVE____EIGHT____FOUR____TWO______FOUR____SIX______ONE__ or gp_EGW__ONE____ONE____FOUR____SIX____THREE______FOUR____SIX______ONE__ or gp_EGW__ZERO____TWO____ZERO____NINE____TWO______FOUR____SIX______ONE__ or gp_EGW__ONE____ZERO____ZERO____SEVEN____SIX______FOUR____SIX______ONE__ or gp_EGV__NINE____SEVEN____NINE____FOUR____NINE______FOUR____SIX______ONE__ or gp_EGV__NINE____FIVE____EIGHT____FOUR____THREE______FOUR____SIX______ONE__ or gp_EGW__ZERO____NINE____SEVEN____FOUR____FIVE______FOUR____SIX______ONE__ or gp_EGV__NINE____FIVE____NINE____ZERO____ZERO______FOUR____SIX______ONE__

5. D-specific enoyl-CoA hydratase
   a (2E)-2-enoyl-CoA + H2O → a 2,3,4-saturated (3R)-3-hydroxyacyl-CoA  (cytosol)
   Genes: gp_EGW__ZERO____EIGHT____SIX____FIVE____SEVEN______FOUR____SIX______ONE__

6. RXN66-485
   a 2,3,4-saturated (3R)-3-hydroxyacyl-CoA + NAD+ → a 2,3,4-saturated 3-oxoacyl-CoA + NADH + H+  (cytosol)

7. 2,3,4-saturated fatty acyl-CoA synthetase
   a 2,3,4-saturated fatty acid + coenzyme A + ATP → a 2,3,4-saturated fatty acyl CoA + diphosphate + AMP  (cytosol)
   Genes: gp_EGV__NINE____TWO____ZERO____SEVEN____FIVE______FOUR____SIX______ONE__ or gp_EGW__ZERO____SIX____SEVEN____SIX____FOUR______FOUR____SIX______ONE__ or gp_EGV__NINE____SEVEN____FOUR____SEVEN____NINE______FOUR____SIX______ONE__ or gp_EGW__ONE____THREE____ZERO____FIVE____EIGHT______FOUR____SIX______ONE__ or gp_EGV__NINE____EIGHT____ONE____THREE____FIVE______FOUR____SIX______ONE__ or gp_EGW__ZERO____FOUR____NINE____NINE____SIX______FOUR____SIX______ONE__ or gp_EGW__ZERO____ZERO____ONE____EIGHT____ZERO______FOUR____SIX______ONE__ or gp_EGV__NINE____FOUR____EIGHT____FIVE____ZERO______FOUR____SIX______ONE__ or gp_EGW__ZERO____NINE____SEVEN____NINE____TWO______FOUR____SIX______ONE__ or gp_EGV__NINE____SEVEN____FOUR____SEVEN____SEVEN______FOUR____SIX______ONE__ or gp_EGW__ZERO____NINE____SEVEN____NINE____ONE______FOUR____SIX______ONE__ or gp_EGW__ZERO____FOUR____EIGHT____TWO____EIGHT______FOUR____SIX______ONE__ or gp_EGW__ONE____THREE____EIGHT____ZERO____FIVE______FOUR____SIX______ONE__ or gp_EGW__ZERO____THREE____SEVEN____FOUR____NINE______FOUR____SIX______ONE__